Cardiolipin Biosynthesis CL(14:0/22:5(4Z,7Z,10Z,13Z,16Z)/18:1(9Z)/18:1(9Z)) (SMP0661626)

Organism: Rattus norvegicus
Category: Metabolite Pathway / Metabolic
Propagated by homology from SMP0221108

Summary
Cardiolipin (CL) is an important component of the inner mitochondrial membrane where it constitutes about 20% of the total lipid composition. It is essential for the optimal function of numerous enzymes that are involved in mitochondrial energy metabolism (Wikipedia). Cardiolipin biosynthesis occurs mainly in the mitochondria, but there also exists an alternative synthesis route for CDP-diacylglycerol that takes place in the endoplasmic reticulum. This second route may supplement this pathway. All membrane-localized enzymes are coloured dark green in the image. First, dihydroxyacetone phosphate (or glycerone phosphate) from glycolysis is used by the cytosolic enzyme glycerol-3-phosphate dehydrogenase [NAD(+)] to synthesize sn-glycerol 3-phosphate. Second, the mitochondrial outer membrane enzyme glycerol-3-phosphate acyltransferase esterifies an acyl-group to the sn-1 position of sn-glycerol 3-phosphate to form 1-acyl-sn-glycerol 3-phosphate (lysophosphatidic acid or LPA). Third, the enzyme 1-acyl-sn-glycerol-3-phosphate acyltransferase converts LPA into phosphatidic acid (PA or 1,2-diacyl-sn-glycerol 3-phosphate) by esterifying an acyl-group to the sn-2 position of the glycerol backbone. PA is then transferred to the inner mitochondrial membrane to continue cardiolipin synthesis. Fourth, magnesium-dependent phosphatidate cytidylyltransferase catalyzes the conversion of PA into CDP-diacylglycerol. Fifth, CDP-diacylglycerol--glycerol-3-phosphate 3-phosphatidyltransferase synthesizes phosphatidylglycerophosphate (PGP). Sixth, phosphatidylglycerophosphatase and protein-tyrosine phosphatase dephosphorylates PGP to form phosphatidylglycerol (PG). Last, cardiolipin synthase catalyzes the synthesis of cardiolipin by transferring a phosphatidyl group from a second CDP-diacylglycerol to PG. It requires a divalent metal cation cofactor.

References
PMID 15057822, PMID 22673903, PMID 15489334, PMID 15632090